446660.0 (lanl/friendlyNets): Nicotinate and nicotinamide metabolism
Organism: Adlercreutzia equolifaciens
11 reactions and 9 genes.
The model file names no subsystems; reactions are grouped by the subsystem or pathway that their identifiers have in BiGG, VMH, KEGG or MetaCyc, so a group may be only a fragment of its pathway.

- Nicotinamide ribonucleotide + H2O ⇌ NH3 + Nicotinate ribonucleotide in the cytosol. Nicotinamide-D-ribonucleotide amidohydrolase (EC 3.5.1.42), encoded by WP_114539058.1.
- Nicotinate ribonucleotide + H2O → Nicotinate D-ribonucleoside + Phosphate in the cytosol. Nicotinate D-ribonucleotide phosphohydrolase (EC 3.1.3.5), encoded by WP_173114114.1 or WP_270355958.1.
- Phosphate + Nicotinate D-ribonucleoside ⇌ H+ + Niacin + Ribose 1-phosphate in the cytosol. Nicotinate D-ribonucleoside:orthophosphate ribosyltransferase (EC 2.4.2.1), encoded by WP_270357461.1.
- H2O + ATP + PRPP + Niacin → ADP + Phosphate + PPi + H+ + Nicotinate ribonucleotide in the cytosol. nicotinic acid mononucleotide pyrophosphorylase (EC 2.4.2.11, 6.3.4.21), encoded by WP_022740218.1.
- ATP + Nicotinate ribonucleotide ⇌ Deamido-NAD + PPi in the cytosol. ATP:nicotinamide-nucleotide adenylyltransferase (EC 2.7.7.1, 2.7.7.18), encoded by WP_270357779.1.
- ATP + NH3 + Deamido-NAD → NAD + PPi + AMP + 2 H+ in the cytosol. deamido-NAD+:ammonia ligase (AMP-forming) (EC 6.3.1.5, 6.3.5.1), encoded by WP_270356201.1.
- PPi + Nicotinate ribonucleotide ⇌ PRPP + Niacin in the cytosol. Nicotinate D-ribonucleotide:diphosphate phosphoribosyltransferase (EC 2.4.2.11), encoded by WP_022740218.1.
- N-Ribosylnicotinamide + Phosphate ⇌ H+ + Nicotinamide + Ribose 1-phosphate in the cytosol. N-Ribosylnicotinamide:orthophosphate ribosyltransferase (EC 2.4.2.1), encoded by WP_270357461.1.
- Nicotinamide + H2O → Niacin + NH3 in the cytosol. Nicotinamide amidohydrolase (EC 3.5.1.19, 3.5.1.4), encoded by WP_114549118.1.
- ATP + Nicotinamide ribonucleotide → NAD + PPi in the cytosol. ATP:nicotinamide-nucleotide adenylyltransferase (EC 2.7.7.1, 2.7.7.18), encoded by WP_270357779.1.
- ATP + NAD → NADP + ADP + H+ in the cytosol. ATP:NAD+ 2'-phosphotransferase (EC 2.7.1.23), encoded by WP_270356353.1.

Genes: WP_173114114.1, WP_270355958.1, WP_114539058.1, WP_114549118.1, WP_270357779.1, WP_270357461.1, WP_022740218.1, WP_270356353.1, WP_270356201.1